Inorganic Ion Transport and Metabolism in an organism or community that the file does not name
Subsystem of E. coli iJR904 (bioasp/meneco-pp), a genome-scale metabolic model of an organism or community that the file does not name. It holds 86 reactions.
The model file names no subsystems; reactions are grouped by the subsystem or pathway that their identifiers have in BiGG, VMH, KEGG or MetaCyc, so a group may be only a fragment of its pathway.

1. Silver transport out via proton antiport (AGt3)
   Silver [cytosol] + H+ [extraorganism] → H+ [cytosol] + Silver [extraorganism]

2. Aerobactin reductase (ARBTNR2)
   2 arbtn-fe3 + Reduced FMN → 2 H+ + FMN C17H19N4O9P + 2 Fe2+ + 2 Aerobactin minus Fe3  (cytosol)

3. Aerobactin secretion (to periplasm) (ARBTNtpp)
   Aerobactin minus Fe3 [cytosol] + H+ [periplasm] → H+ [cytosol] + Aerobactin minus Fe3 [periplasm]

4. Iron (Fe+2) transport out via proton antiport (periplasm) (FE2t3pp)
   Fe2+ [cytosol] + H+ [periplasm] → H+ [cytosol] + Fe2+ [periplasm]

5. Iron (II) transport via ABC system (periplasm) (FE2abcpp)
   ATP C10H12N5O13P3 [cytosol] + H2O [cytosol] + Fe2+ [periplasm] → ADP C10H12N5O10P2 [cytosol] + H+ [cytosol] + Phosphate [cytosol] + Fe2+ [cytosol]

6. Iron (II) transport in via proton symport (periplasm) (FE2t2pp)
   Fe2+ [periplasm] + H+ [periplasm] → H+ [cytosol] + Fe2+ [cytosol]

7. Iron (+2) transport in via permease (no H+) (FE2tpp)
   Fe2+ [periplasm] → Fe2+ [cytosol]

8. Ferroxidase (FEROpp), EC 1.16.3.1
   4 Fe2+ + 4 H+ + O2 → 2 H2O + 4 Iron (Fe3+)  (periplasm)

9. Aerobactin Fe-loading reaction (spontaneous) (ARBTNexs)
   Aerobactin minus Fe3 + Iron (Fe3+) → arbtn-fe3  (extraorganism)

10. Arsenate reductase (ASR), EC 1.20.4.1
   Arsenate + 2 Reduced glutathione → H2O + Oxidized glutathione + Arsenite  (cytosol)

11. Calcium (Ca+2) transport out via proton antiport (periplasm) (CA2t3pp)
   Calcium [cytosol] + H+ [periplasm] → H+ [cytosol] + Calcium [periplasm]

12. Coprogen(Fe(III)) reductase (CPGNR1)
   2 Coprogen + FADH2 → 2 H+ + 2 Fe2+ + FAD + 2 cpgn-un  (cytosol)

13. Coprogen unloaded secretion (CPGNUtpp)
   cpgn-un [cytosol] + H+ [periplasm] → H+ [cytosol] + cpgn-un [periplasm]

14. Coprogen unloaded secretion (extracellular) (CPGNUtex)
   cpgn-un [periplasm] + H+ [periplasm] → H+ [cytosol] + cpgn-un [extraorganism]

15. Coprogen Fe-loading reaction (spontaneaous) (CPGNexs)
   cpgn-un + Iron (Fe3+) → Coprogen  (extraorganism)

16. Coprogen(Fe(III)) reductase (CPGNR2)
   2 Coprogen + Reduced FMN → 2 H+ + FMN C17H19N4O9P + 2 Fe2+ + 2 cpgn-un  (cytosol)

17. Coprogen(Fe(III)) reductase (CPGNR3)
   2 Coprogen + Reduced riboflavin → 2 H+ + Riboflavin C17H20N4O6 + 2 Fe2+ + 2 cpgn-un  (cytosol)

18. Cuprous Oxidase (Cu+1) (CU1Opp), EC 1.16.3
   4 Cu+ + 4 H+ + O2 → 2 H2O + 4 Copper  (periplasm)

19. Copper transport in via permease (no H+) (CU2tpp)
   Copper [periplasm] → Copper [cytosol]

20. Copper (Cu+2) ABC transporter (periplasm) (CU2abcpp), EC 3.6.3, 3.6.3.4
   ATP C10H12N5O13P3 [cytosol] + Copper [cytosol] + H2O [cytosol] → ADP C10H12N5O10P2 [cytosol] + H+ [cytosol] + Phosphate [cytosol] + Copper [periplasm]

21. Cyanide sulfurtransferase (periplasmic) (CYANSTpp), EC 2.8.1.1
   Hydrogen cyanide + Thiosulfate → Thiocyanate + Sulfite + H+  (periplasm)

22. FMNH2-dependent monooxygenase (FDMO), EC 1.14.14.5
   Reduced FMN + Isethionic acid + O2 → Sulfite + H+ + FMN C17H19N4O9P + Glycolaldehyde + H2O  (cytosol)

23. FMNH2-dependent monooxygenase (methanesulfonate) (FDMO2), EC 1.14.14.34, 1.14.14.5, 1.14.14.
   Reduced FMN + Methanesulfonate + O2 → Sulfite + H+ + FMN C17H19N4O9P + Formaldehyde + H2O  (cytosol)

24. FMNH2-dependent monooxygenase (butanesulfonate) (FDMO4), EC 1.14.14.5
   Butanesulfonate + Reduced FMN + O2 → Sulfite + H+ + FMN C17H19N4O9P + H2O + Butanal C4H8O  (cytosol)

25. Ferric 2,3-dihydroxybenzoylserine transport via ABC system (periplasm) (FE3DHBZSabcpp)
   ATP C10H12N5O13P3 [cytosol] + H2O [cytosol] + Ferric 2,3-dihydroxybenzoylserine [periplasm] → ADP C10H12N5O10P2 [cytosol] + H+ [cytosol] + Ferric 2,3-dihydroxybenzoylserine [cytosol] + Phosphate [cytosol]

26. Release of Fe(III) from ferric 2,3-dihydroxybenzoylserine (FE3DHBZR)
   Ferric 2,3-dihydroxybenzoylserine → Iron (Fe3+) + 2,3-dihydroxybenzoylserine  (cytosol)

27. Ferric-dicitrate transport via ABC system (periplasm) (FE3HOXabcpp)
   ATP C10H12N5O13P3 [cytosol] + H2O [cytosol] + Fe(III)hydroxamate [periplasm] → ADP C10H12N5O10P2 [cytosol] + H+ [cytosol] + Fe(III)hydroxamate [cytosol] + Phosphate [cytosol]

28. Fe(III)hydroxamate reductase (FE3HOXR1)
   FADH2 + 2 Fe(III)hydroxamate → 2 H+ + 2 fe3hox-un + 2 Fe2+ + FAD  (cytosol)

29. Fe(III)hydroxamate unloaded secretion (FE3HOXUtex)
   fe3hox-un [cytosol] + H+ [periplasm] → H+ [cytosol] + fe3hox-un [periplasm]

30. Fe(III)hydroxamate reductase (FE3HOXR2)
   2 Fe(III)hydroxamate + Reduced FMN → 2 H+ + FMN C17H19N4O9P + 2 fe3hox-un + 2 Fe2+  (cytosol)

31. Fe(III) hydroxamate Fe-loading reaction (spontaneaous) (FE3HOXexs)
   Iron (Fe3+) + fe3hox-un → Fe(III)hydroxamate  (extraorganism)

32. Ferrichrome (minus Fe) secretion (to extracellular) (FECRMUtex)
   fecrm-un [periplasm] + H+ [periplasm] → H+ [cytosol] + fecrm-un [extraorganism]

33. Ferrichrome Fe(III)-loading reaction (spontaneous) (FECRMexs)
   Iron (Fe3+) + fecrm-un → Ferrichrome  (extraorganism)

34. Ferrichrome transport via ABC system (periplasm) (FECRMabcpp), EC 3.6.3.34
   ATP C10H12N5O13P3 [cytosol] + H2O [cytosol] + Ferrichrome [periplasm] → ADP C10H12N5O10P2 [cytosol] + H+ [cytosol] + Phosphate [cytosol] + Ferrichrome [cytosol]

35. Ferrichrome reductase (FECRMR2)
   2 Ferrichrome + Reduced FMN → 2 H+ + FMN C17H19N4O9P + 2 fecrm-un + 2 Fe2+  (cytosol)

36. Ferrichrome reductase (FECRMR3)
   2 Ferrichrome + Reduced riboflavin → 2 H+ + 2 fecrm-un + Riboflavin C17H20N4O6 + 2 Fe2+  (cytosol)

37. Fe-enterobactin transport via ABC system (periplasm) (FEENTERabcpp), EC 3.6.3.34
   ATP C10H12N5O13P3 [cytosol] + H2O [cytosol] + Fe-enterobactin [periplasm] → ADP C10H12N5O10P2 [cytosol] + H+ [cytosol] + Phosphate [cytosol] + Fe-enterobactin [cytosol]

38. Enterochelin Esterase (Fe containing) (ENTERES2)
   Fe-enterobactin + 3 H2O → 3 H+ + Iron (Fe3+) + 3 2,3-dihydroxybenzoylserine  (cytosol)

39. Fe-enterobactin reduction (Fe(III)-unloading) (FEENTERR1)
   FADH2 + 2 Fe-enterobactin → 2 H+ + 2 Enterochelin + 2 Fe2+ + FAD  (cytosol)

40. Enterochelin Esterase (ENTERES), EC 3.1.1
   Enterochelin + 3 H2O → 3 H+ + 3 2,3-dihydroxybenzoylserine  (cytosol)

41. Fe-enterobactin reduction (Fe(III)-unloading) (FEENTERR2)
   2 Fe-enterobactin + Reduced FMN → 2 H+ + FMN C17H19N4O9P + 2 Enterochelin + 2 Fe2+  (cytosol)

42. Enterochelin transport (secretion periplasm) (FEENTERtex)
   Enterochelin [periplasm] + H+ [periplasm] → H+ [cytosol] + Enterochelin [extraorganism]

43. Enterobactin Fe(III) binding (spontaneous) (FEENTERexs)
   Enterochelin + Iron (Fe3+) → Fe-enterobactin  (extraorganism)

44. Ferroxamine transport via ABC system (periplasm) (FEOXAMabcpp)
   ATP C10H12N5O13P3 [cytosol] + H2O [cytosol] + Generic ferrioxamine-Fe-III [periplasm] → ADP C10H12N5O10P2 [cytosol] + H+ [cytosol] + Phosphate [cytosol] + Generic ferrioxamine-Fe-III [cytosol]

45. Ferroxamine reductase (FEOXAMR1)
   FADH2 + 2 Generic ferrioxamine-Fe-III → 2 H+ + 2 feoxam-un + 2 Fe2+ + FAD  (cytosol)

46. Ferroxamine (minus Fe3) secretion (to periplasm) (FEOXAMUtpp)
   feoxam-un [cytosol] + H+ [periplasm] → feoxam-un [periplasm] + H+ [cytosol]

47. Ferroxamine (minus Fe3) secretion (to extracellular) (FEOXAMUtex)
   feoxam-un [periplasm] + H+ [periplasm] → H+ [cytosol] + feoxam-un [extraorganism]

48. Ferroxamine Fe3-loading reaction (spontaneous) (FEOXAMexs)
   Iron (Fe3+) + feoxam-un → Generic ferrioxamine-Fe-III  (extraorganism)

49. Ferroxamine reductase (FEOXAMR2)
   2 Generic ferrioxamine-Fe-III + Reduced FMN → 2 H+ + FMN C17H19N4O9P + 2 feoxam-un + 2 Fe2+  (cytosol)

50. Ferroxamine reductase (FEOXAMR3)
   2 Generic ferrioxamine-Fe-III + Reduced riboflavin → 2 H+ + 2 feoxam-un + Riboflavin C17H20N4O6 + 2 Fe2+  (cytosol)

51. Hydrogen sulfide oxidation (H2SO)
   Hydrogen sulfide + 2 O2 → 2 H+ + Sulfate  (cytosol)

52. Mercury (Hg+2) ABC transporter (periplasm) (HG2abcpp)
   ATP C10H12N5O13P3 [cytosol] + H2O [cytosol] + Mercury charged 2 Hg [cytosol] → ADP C10H12N5O10P2 [cytosol] + H+ [cytosol] + Mercury charged 2 Hg [periplasm] + Phosphate [cytosol]

53. Magnesium (Mg+2) transport in/out via proton antiport (periplasm) (MG2t3_2pp)
   2 H+ [cytosol] + Magnesium [periplasm] ⇌ 2 H+ [periplasm] + Magnesium [cytosol]

54. Magnesium (Mg+2) ABC transporter (ubtake, periplasm) (MG2uabcpp), EC 3.6.3.2
   ATP C10H12N5O13P3 [cytosol] + H2O [cytosol] + Magnesium [periplasm] → ADP C10H12N5O10P2 [cytosol] + H+ [cytosol] + Phosphate [cytosol] + Magnesium [cytosol]

55. Molybdate transport via ABC system (periplasm) (MOBDabcpp), EC 3.6.3.29
   ATP C10H12N5O13P3 [cytosol] + H2O [cytosol] + Molybdate [periplasm] → ADP C10H12N5O10P2 [cytosol] + Molybdate [cytosol] + H+ [cytosol] + Phosphate [cytosol]

56. Nitrious oxide transport (diffusion) (N2Otpp)
   Nitrous oxide [periplasm] ⇌ Nitrous oxide [cytosol]

57. Sodium proton antiporter (H:NA is 1.5) (periplasm) (NAt3_1p5pp)
   2 Sodium [cytosol] + 3 H+ [periplasm] → 3 H+ [cytosol] + 2 Sodium [periplasm]

58. Sodium proton antiporter (H:NA is 2) (periplasm) (NAt3_2pp)
   Sodium [cytosol] + 2 H+ [periplasm] → 2 H+ [cytosol] + Sodium [periplasm]

59. Sodium transport out via proton antiport (cytoplasm to periplasm) (NAt3pp)
   Sodium [cytosol] + H+ [periplasm] → H+ [cytosol] + Sodium [periplasm]

60. Ammonia reversible transport (periplasm) (NH4tpp)
   Ammonium [periplasm] ⇌ Ammonium [cytosol]

61. Nitrate transport in via nitrite antiport (periplasm) (NO3t7pp)
   Nitrite [cytosol] + Nitrate [periplasm] → Nitrate [cytosol] + Nitrite [periplasm]

62. NO transport (diffusion) (NOtpp)
   Nitric oxide [periplasm] ⇌ Nitric oxide [cytosol]

63. O2 transport via diffusion (periplasm) (O2tpp)
   O2 [periplasm] ⇌ O2 [cytosol]

64. Phosphate reversible transport via symport (periplasm) (PIt2rpp)
   H+ [periplasm] + Phosphate [periplasm] ⇌ H+ [cytosol] + Phosphate [cytosol]

65. Phosphate transport via ABC system (uptake, periplasm) (PIuabcpp), EC 3.6.3.27
   ATP C10H12N5O13P3 [cytosol] + H2O [cytosol] + Phosphate [periplasm] → ADP C10H12N5O10P2 [cytosol] + H+ [cytosol] + 2 Phosphate [cytosol]

66. Selenate reductase (SELR)
   Menaquinol 8 + Selenate → Menaquinone 8 + H2O + Selenite  (cytosol)

67. Selenate glutathione reductase (SELGTHR)
   4 Reduced glutathione + 2 H+ + Selenite → 3 H2O + Oxidized glutathione + Selenodiglutathione  (cytosol)

68. SO2 transport via diffusion (periplasm) (SO2tpp)
   Sulfur dioxide [periplasm] ⇌ Sulfur dioxide [cytosol]

69. Sulfate transport in via proton symport (periplasm to cytoplasm) (SO4t2pp)
   H+ [periplasm] + Sulfate [periplasm] → H+ [cytosol] + Sulfate [cytosol]

70. Sulfate transport via ABC system (periplasm) (SULabcpp), EC 3.6.3.25
   ATP C10H12N5O13P3 [cytosol] + H2O [cytosol] + Sulfate [periplasm] → ADP C10H12N5O10P2 [cytosol] + H+ [cytosol] + Sulfate [cytosol] + Phosphate [cytosol]

71. Tungstate transport via ABC system (periplasm) (TUNGSabcpp), EC 3.6.3.55
   ATP C10H12N5O13P3 [cytosol] + H2O [cytosol] + Tungstate [periplasm] → ADP C10H12N5O10P2 [cytosol] + H+ [cytosol] + Tungstate [cytosol] + Phosphate [cytosol]

72. Cadmium (Cd+2) ABC transporter (periplasm) (CD2abcpp), EC 3.6.3.3, 3.6.3.46
   ATP C10H12N5O13P3 [cytosol] + Cadmium [cytosol] + H2O [cytosol] → ADP C10H12N5O10P2 [cytosol] + Cadmium [periplasm] + H+ [cytosol] + Phosphate [cytosol]

73. Cadmium (+2) transport in via permease (no H+) (CD2tpp)
   Cadmium [periplasm] → Cadmium [cytosol]

74. Cadmium (Cd+2) transport out via proton antiport (periplasm) (CD2t3pp)
   Cadmium [cytosol] + H+ [periplasm] → Cadmium [periplasm] + H+ [cytosol]

75. Cobalt (Co+2) transport out via proton antiport (periplasm) (COBALT2t3pp)
   Co2+ [cytosol] + H+ [periplasm] → Co2+ [periplasm] + H+ [cytosol]

76. Cobalt transport in via permease (no H+) (COBALT2tpp)
   Co2+ [periplasm] → Co2+ [cytosol]

77. Potassium ABC transporter (periplasm) (Kabcpp), EC 3.6.3.10, 3.6.3.12
   ATP C10H12N5O13P3 [cytosol] + H2O [cytosol] + Potassium [periplasm] → ADP C10H12N5O10P2 [cytosol] + H+ [cytosol] + Phosphate [cytosol] + Potassium [cytosol]

78. Potassium transport out via proton antiport (periplasm) (Kt3pp)
   Potassium [cytosol] + H+ [periplasm] → H+ [cytosol] + Potassium [periplasm]

79. Potassium transport in via proton symport (periplasm) (Kt2pp)
   H+ [periplasm] + Potassium [periplasm] → H+ [cytosol] + Potassium [cytosol]

80. Manganese (Mn+2) transport out via proton antiport (periplasm) (MN2t3pp)
   Manganese [cytosol] + H+ [periplasm] → H+ [cytosol] + Manganese [periplasm]

81. Manganese transport in via permease (no H+) (MN2tpp)
   Manganese [periplasm] → Manganese [cytosol]

82. Nickle (Ni+2) ABC transporter (periplasm) (NI2abcpp), EC 3.6.3.24
   ATP C10H12N5O13P3 [cytosol] + H2O [cytosol] + Nickel [cytosol] → ADP C10H12N5O10P2 [cytosol] + H+ [cytosol] + Phosphate [cytosol] + Nickel [periplasm]

83. Nickel transport via ABC system (uptake, periplasm) (NI2uabcpp), EC 3.6.3.24
   ATP C10H12N5O13P3 [cytosol] + H2O [cytosol] + Nickel [periplasm] → ADP C10H12N5O10P2 [cytosol] + H+ [cytosol] + Phosphate [cytosol] + Nickel [cytosol]

84. Zinc (Zn+2) ABC transporter, efflux (periplasm) (ZN2abcpp), EC 3.6.3.5
   ATP C10H12N5O13P3 [cytosol] + H2O [cytosol] + Zinc [cytosol] → ADP C10H12N5O10P2 [cytosol] + H+ [cytosol] + Phosphate [cytosol] + Zinc [periplasm]

85. Zinc (Zn+2) transport via ABC system (periplasm) (ZNabcpp), EC 3.6.3.5
   ATP C10H12N5O13P3 [cytosol] + H2O [cytosol] + Zinc [periplasm] → Zinc [cytosol] + ADP C10H12N5O10P2 [cytosol] + H+ [cytosol] + Phosphate [cytosol]

86. Zinc (Zn+2) transport out via proton antiport (periplasm) (ZN2t3pp)
   Zinc [cytosol] + H+ [periplasm] → H+ [cytosol] + Zinc [periplasm]